One subsystem of EMBL GEMs Kocuria indica NIO 1021, a genome-scale metabolic model of Kocuria indica NIO 1021: 3 reactions and 3 genes.
The model file names no subsystems; reactions are grouped by the subsystem or pathway that their identifiers have in BiGG, VMH, KEGG or MetaCyc, so a group may be only a fragment of its pathway.

1. Adenylate kinase (Inorganic triphosphate), EC 2.7.4.3
   AMP + Inorganic triphosphate <-> ADP + Diphosphate  (cytosol)
   Genes: WP_064847280.1

2. CTP synthase  NH3, EC 6.3.4.2
   ATP + Ammonium + UTP -> ADP + CTP + 2 H+ + Phosphate  (cytosol)
   Genes: WP_085105866.1

3. 5-Methylcytosine aminohydrolase, EC 3.5.4.1
   H+ + H2O + 5-Methylcytosine <-> Ammonium + Thymine  (cytosol)
   Genes: WP_064845140.1

Subsystem: Nucleotide Metabolism